Biotin metabolism in Carnobacterium maltaromaticum
Subsystem of Carnobacterium_maltaromaticum_A39_bc83_testmultiplegenomes (TheMEMOLab/SalmonMicrobialGenomeAtlas_SMGA), a genome-scale metabolic model of Carnobacterium maltaromaticum. It holds 3 reactions and 4 genes.

- Biotinyl-5-AMP + Diphosphate → ATP + Biotin + H+ in the cytosol. biotin-[acetyl-CoA-carboxylase] ligase, irreversible, encoded by Carnobacterium_maltaromaticum_A39_bc83__testmultiplegenomes.RAST.CDS.1618.
- Apocarboxylase (Lys residue) + Biotinyl-5-AMP → AMP + Holocarboxylase (biotin covalent bound to Lys residue of apoC) + H+ in the cytosol. Holocarboxylase Synthestase (Biotin Protein Ligase), encoded by Carnobacterium_maltaromaticum_A39_bc83__testmultiplegenomes.RAST.CDS.1618.
- Holocarboxylase (biotin covalent bound to Lys residue of apoC) + ATP + Bicarbonate → ADP + Carboxybiotin-carboxyl-carrier protein + H+ + phosphate in the cytosol. biotin-carboxyl-carrier-protein:carbon-dioxide ligase (ADP-forming), encoded by (Carnobacterium_maltaromaticum_A39_bc83__testmultiplegenomes.RAST.CDS.2296 or Carnobacterium_maltaromaticum_A39_bc83__testmultiplegenomes.RAST.CDS.2295) and Carnobacterium_maltaromaticum_A39_bc83__testmultiplegenomes.RAST.CDS.2298.

Genes: Carnobacterium_maltaromaticum_A39_bc83__testmultiplegenomes.RAST.CDS.1618, Carnobacterium_maltaromaticum_A39_bc83__testmultiplegenomes.RAST.CDS.2296, Carnobacterium_maltaromaticum_A39_bc83__testmultiplegenomes.RAST.CDS.2295, Carnobacterium_maltaromaticum_A39_bc83__testmultiplegenomes.RAST.CDS.2298